N_pharaonis (ankueken/network_reduction_by_balanced_complexes): Glyoxylate and dicarboxylate metabolism
Organism: an organism or community that the file does not name
7 reactions.
The model file names no subsystems; reactions are grouped by the subsystem or pathway that their identifiers have in BiGG, VMH, KEGG or MetaCyc, so a group may be only a fragment of its pathway.

reaction | equation | compartment | EC | gene rule | PMID
10-Formyltetrahydrofolate amidohydrolase | 10-Formyltetrahydrofolate + H2O → Tetrahydrofolate + Formate + H+ | intracellular | - | - | -
Formate:NAD+ oxidoreductase | NAD + Formate → CO2 + NADH | intracellular | - | - | -
glycine synthase | Tetrahydrofolate + NAD + Glycine → CO2 + NH3 + NADH + 5-10-Methylenetetrahydrofolate + H+ | intracellular | - | - | -
glycine synthase | CO2 + NH3 + NADH + 5-10-Methylenetetrahydrofolate + H+ → Tetrahydrofolate + NAD + Glycine | intracellular | - | - | -
Isocitrate glyoxylate-lyase | Isocitrate → Glyoxalate + Succinate | intracellular | - | - | -
hydrogen-peroxide:hydrogen-peroxide oxidoreductase | 2 H2O2 → 2 H2O + O2 | intracellular | - | - | -
Formate:NAD+ oxidoreductase | CO2 + NADH → NAD + Formate | intracellular | - | - | -